Results_151015_negative_control_0.25_iMM904_NADcorrected_1127_FTHFLm (tlawrence3/Tasmanian-Devil): Alternate Carbon Metabolism
Organism: Saccharomyces cerevisiae S288C
21 reactions and 38 genes.
The model file names no subsystems; reactions are grouped by the subsystem or pathway that their identifiers have in BiGG, VMH, KEGG or MetaCyc, so a group may be only a fragment of its pathway.

1. 1 3 beta glucan synthase
   UDPglucose => 1 3 beta D Glucan + H + UDP  (cytosol)
   Genes: ((ELO2 and GSC2) and GAS2) or ((ELO2 and GSC2) and GAS3) or ((ELO2 and FKS3) and GAS3) or ((ELO2 and FKS1) and GAS4) or ((ELO2 and FKS3) and GAS4) or ((ELO2 and GSC2) and GAS5) or ((ELO2 and FKS1) and GAS5) or ((ELO2 and FKS3) and GAS5) or ((ELO2 and FKS1) and GAS2) or ((ELO2 and FKS3) and GAS2) or ((ELO2 and GSC2) and GAS4) or ((ELO2 and FKS1) and GAS3) or ((ELO2 and GSC2) and GAS1) or ((ELO2 and FKS1) and GAS1) or ((ELO2 and FKS3) and GAS1)

2. Acetaldehyde condensation
   2 Acetaldehyde => R Acetoin  (cytosol)
   Genes: PDC1 or PDC6 or PDC5

3. Aldehyde dehydrogenase (acetaldehyde, NADP), EC 1.2.1.-, 1.2.1.4, 1.2.1.5
   Acetaldehyde + H2O + Nicotinamide adenine dinucleotide phosphate => Acetate + 2 H + Nicotinamide adenine dinucleotide phosphate reduced  (cytosol)
   Genes: ALD6

4. D lactate dehydrogenase  cytosolicmitochondrial
   2 Ferricytochrome_c [mitochondrion] + D_Lactate [cytosol] => 2 Ferrocytochrome_c [mitochondrion] + Pyruvate [cytosol]
   Genes: (CYC1 and DLD1) or (CYC7 and DLD1) or (CYC1 and DLD3) or (CYC7 and DLD3)

5. Endopolygalacturonase  extracellular
   H2O + Pectin => D_Galacturonate  (extracellular space)
   Genes: PGU1

6. Glucosamine-6-phosphate deaminase, EC 3.5.99.6
   D Glucosamine 6 phosphate + H2O => D Fructose 6 phosphate + Ammonium  (cytosol)

7. Mannose-6-phosphate isomerase, EC 5.3.1.8
   D Mannose 6 phosphate <=> D Fructose 6 phosphate  (cytosol)
   Genes: PMI40

8. Glucan 1 4 alpha glucosidase  vacuole
   Glycogen + H2O => D_Glucose  (vacuole)
   Genes: SGA1

9. Glycogen synthase  UDPGlc
   UDPglucose => Glycogen + H + UDP  (cytosol)
   Genes: (GLG1 and GSY2) or (GLG1 and GSY1) or (GLG2 and GSY1) or (GLG2 and GSY2)

10. Glucan 1 4 alpha glucosidase
   Glycogen + H2O => D_Glucose  (cytosol)
   Genes: GDB1

11. Hexokinase (D-mannose:ATP), EC 2.7.1.1, 2.7.1.7
   ATP + D_Mannose => ADP + H + D Mannose 6 phosphate  (cytosol)
   Genes: HXK1 or HXK2

12. Phosphomannomutase, EC 5.4.2.8
   D Mannose 1 phosphate <=> D Mannose 6 phosphate  (cytosol)
   Genes: SEC53

13. Hexokinase (D-fructose:ATP), EC 2.7.1.1, 2.7.1.4
   ATP + D_Fructose => ADP + D Fructose 6 phosphate + H  (cytosol)
   Genes: HXK1 or HXK2

14. Phosphoglucomutase, EC 5.4.2.2, 5.4.2.5, 5.4.2.8
   D Glucose 1 phosphate <=> D Glucose 6 phosphate  (cytosol)
   Genes: PGM1 or PGM2

15. Phosphopentomutase, EC 5.4.2, 5.4.2.2, 5.4.2.7
   alpha D Ribose 1 phosphate <=> alpha D Ribose 5 phosphate  (cytosol)
   Genes: PGM1 or PGM2

16. L sorbitol dehydrogenase  L sorbose producing, EC 1.1.1.14
   Nicotinamide adenine dinucleotide + L_Sorbitol => H + Nicotinamide adenine dinucleotide reduced + L_Sorbose  (cytosol)
   Genes: SOR1

17. Alpha,alpha-trehalase, EC 3.2.1.28
   H2O + Trehalose => 2 D_Glucose  (cytosol)
   Genes: NTH1 or NTH2

18. Alpha alpha trehalase  vacuolar, EC 3.2.1.28
   H2O + Trehalose => 2 D_Glucose  (vacuole)
   Genes: ATH1

19. Xylulokinase, EC 2.7.1.17
   ATP + D_Xylulose => ADP + H + D Xylulose 5 phosphate  (cytosol)
   Genes: XKS1

20. Glycerol-3-phosphatase, EC 3.1.3.2, 3.1.3.21
   Glycerol 3 phosphate + H2O => Glycerol + Phosphate  (cytosol)
   Genes: GPP2 or GPP1

21. Glycerol kinase, EC 2.7.1.30
   ATP + Glycerol => ADP + Glycerol 3 phosphate + H  (cytosol)
   Genes: GUT1